Primary bile acid biosynthesis in Pseudomonas aeruginosa (strain PA7)
Subsystem of Path2Models BMID000000141162, a genome-scale metabolic model of Pseudomonas aeruginosa (strain PA7). It holds 2 reactions.
The model assigns no subsystems; reactions are grouped by the KEGG pathway of their KEGG reaction, so a group may be only a fragment of its pathway. Arrows are two-way because the pipeline did not curate directions.

- glycocholate + H2O <=> glycine + cholate in the intracellular. Glycocholate amidohydrolase (EC 3.5.1.24), no gene assigned.
- diphosphate(3-) + AMP + choloyl-CoA <=> CoA + ATP + cholate in the intracellular. Cholate:CoA ligase (AMP-forming) (EC 6.2.1.7), no gene assigned.